One subsystem of AGORA 1.03 Staphylococcus warneri SG1, a genome-scale metabolic model of Staphylococcus warneri SG1: 6 reactions and 8 genes.

1. 6-phospho-beta-galactosidase
   H2O + Lactose 6-phosphate -> 6-Phospho-D-galactose + beta D-glucose  (cytosol)
   Genes: g.31042.CDS.612

2. galactose-6-phosphate isomerase
   6-Phospho-D-galactose <-> D-Tagatose 6-phosphate  (cytosol)
   Genes: g.31042.CDS.490 or g.31042.CDS.432

3. 2-dehydro-3-deoxy-6-phosphogalactonate aldolase, EC 4.1.2.21, 4.1.2.55
   2-Dehydro-3-deoxy-D-galactonate 6-phosphate <-> Glyceraldehyde 3-phosphate + pyruvate  (cytosol)
   Genes: g.31042.CDS.2218

4. Tagatose-bisphosphate aldolase, EC 4.1.2.40
   D-Tagatose 1,6-biphosphate <-> Dihydroxyacetone phosphate + Glyceraldehyde 3-phosphate  (cytosol)
   Genes: g.31042.CDS.334

5. UTP-Glucose-1-Phosphate Uridylyltransferase
   D-Glucose 1-phosphate + H+ + UTP <-> Diphosphate + UDPglucose  (cytosol)
   Genes: g.31042.CDS.800 or g.31042.CDS.269

6. UDPglucose 4-Epimerase, EC 5.1.3.2
   UDPglucose <-> UDP-D-galactose(2-)  (cytosol)
   Genes: g.31042.CDS.2270

Subsystem: Galactose metabolism